E_coli_ED1a (behzadk/ParaGEM): Tyrosine, Tryptophan, and Phenylalanine Metabolism
Organism: an organism or community that the file does not name
22 reactions and 26 genes.
The model file names no subsystems; reactions are grouped by the subsystem or pathway that their identifiers have in BiGG, VMH, KEGG or MetaCyc, so a group may be only a fragment of its pathway.

reaction | equation | compartment | EC | gene rule | PMID
DDPA: 3-deoxy-D-arabino-heptulosonate 7-phosphate synthetase | D-Erythrose 4-phosphate + H2O + Phosphoenolpyruvate → 2-Dehydro-3-deoxy-D-arabino-heptonate 7-phosphate + Phosphate | cytosol | 2.5.1.54 | CAR06920_1 or CAR08099_2 or CAR09207_2 | -
DHQS: 3-dehydroquinate synthase | 2-Dehydro-3-deoxy-D-arabino-heptonate 7-phosphate → 3-Dehydroquinate + Phosphate | cytosol | 4.2.3.4 | CAR10184_2 | -
DHQTi: 3-dehydroquinate dehydratase, irreversible | 3-Dehydroquinate → 3-Dehydroshikimate + H2O | cytosol | 4.2.1.10 | CAR08085_2 | -
SHK3Dr: Shikimate dehydrogenase | 3-Dehydroshikimate + H+ + NADPH ⇌ NADP+ + Shikimate | cytosol | 1.1.1.282 | CAR08084_2 or CAR09940_1 | -
SHKK: Shikimate kinase | ATP + Shikimate → ADP + H+ + Shikimate 5-phosphate | cytosol | 2.7.1.71 | CAR06621_1 or CAR10040_1 | -
PSCVT: 3-phosphoshikimate 1-carboxyvinyltransferase | Phosphoenolpyruvate + Shikimate 5-phosphate ⇌ 5-O-(1-Carboxyvinyl)-3-phosphoshikimate + Phosphate | cytosol | 2.5.1.19 | CAR07137_1 | -
CHORS: Chorismate synthase | 5-O-(1-Carboxyvinyl)-3-phosphoshikimate → Chorismate + Phosphate | cytosol | 4.2.3.5 | CAR08972_2 | -
ANS: Anthranilate synthase | Chorismate + L-Glutamine → Anthranilate + L-Glutamate + H+ + Pyruvate | cytosol | 4.1.3.27 | CAR07668_2 and CAR07669_2 | -
ANPRT: Anthranilate phosphoribosyltransferase | Anthranilate + 5-Phospho-alpha-D-ribose 1-diphosphate → Diphosphate + N-(5-Phospho-D-ribosyl)anthranilate | cytosol | 2.4.2.18 | CAR06970_1 or CAR07668_2 | -
PRAIi: Phosphoribosylanthranilate isomerase (irreversible) | N-(5-Phospho-D-ribosyl)anthranilate → 1-(2-Carboxyphenylamino)-1-deoxy-D-ribulose 5-phosphate | cytosol | 5.3.1.24 | CAR07667_2 | -
IGPS: Indole-3-glycerol-phosphate synthase | 1-(2-Carboxyphenylamino)-1-deoxy-D-ribulose 5-phosphate + H+ → C'-(3-Indolyl)-glycerol 3-phosphate + CO2 + H2O | cytosol | 4.1.1.48 | CAR07667_2 | -
TRPS1: Tryptophan synthase (indoleglycerol phosphate) | C'-(3-Indolyl)-glycerol 3-phosphate + L-Serine → Glyceraldehyde 3-phosphate + H2O + L-Tryptophan | cytosol | 4.2.1.20 | CAR07665_2 and CAR07666_2 | -
TRPAS2: Tryptophanase (L-tryptophan) | H2O + L-Tryptophan ⇌ Indole + Ammonium + Pyruvate | cytosol | 4.1.99.1 | CAR10383_1 | -
TRPS2: Tryptophan synthase (indole) | Indole + L-Serine → H2O + L-Tryptophan | cytosol | 4.2.1.20 | CAR07665_2 and CAR07666_2 | -
TRPS3: Tryptophan synthase (indoleglycerol phosphate) | C'-(3-Indolyl)-glycerol 3-phosphate → Glyceraldehyde 3-phosphate + Indole | cytosol | 4.2.1.20 | CAR07665_2 and CAR07666_2 | -
PHETA1: Phenylalanine transaminase | 2-Oxoglutarate + L-Phenylalanine ⇌ L-Glutamate + Phenylpyruvate | cytosol | 2.6.1.9 | CAR06807_1 or CAR07160_1 or CAR07791_2 or CAR10436_1 or CAR10873_2 | -
TYRTA: Tyrosine transaminase | 2-Oxoglutarate + L-Tyrosine ⇌ 3-(4-Hydroxyphenyl)pyruvate + L-Glutamate | cytosol | 2.6.1.1, 2.6.1.5, 2.6.1.57 | CAR06807_1 or CAR07160_1 or CAR07791_2 or CAR10873_2 | -
CHORM: Chorismate mutase | Chorismate → Prephenate | cytosol | 5.4.99.5 | CAR09205_2 or CAR09206_2 | -
PPND: Prephenate dehydrogenase | NAD+ + Prephenate → 3-(4-Hydroxyphenyl)pyruvate + CO2 + NADH | cytosol | 1.3.1.12 | CAR09206_2 | -
PPNDH: Prephenate dehydratase | H+ + Prephenate → CO2 + H2O + Phenylpyruvate | cytosol | 4.2.1.91 | CAR09205_2 | -
QUINDH: Quinate dehydrogenase | NAD+ + Quinate ⇌ 3-Dehydroquinate + 2 H+ + NADH | cytosol | 1.1.1.282 | CAR08084_2 | -
TYRPpp: Phospho-L-tyrosine phosphatase (periplasmic) | H2O + Phosphotyrosine → Phosphate + L-Tyrosine | periplasm | - | CAR10885_2 | -

Genes: CAR06970_1, CAR07668_2, CAR07669_2, CAR09205_2, CAR09206_2, CAR08972_2, CAR06920_1, CAR08099_2, CAR09207_2, CAR10184_2, CAR08085_2, CAR07667_2, CAR06807_1, CAR07160_1, CAR07791_2, CAR10436_1, CAR10873_2, CAR07137_1, CAR08084_2, CAR09940_1, CAR06621_1, CAR10040_1, CAR10383_1, CAR07665_2, CAR07666_2, CAR10885_2